One subsystem of Path2Models BMID000000140455, a genome-scale metabolic model of Intrasporangium calvum (strain ATCC 23552 / DSM 43043 / JCM 3097 / NBRC 12989 / 7 KIP): 20 reactions and 33 genes.
The model assigns no subsystems; reactions are grouped by the KEGG pathway of their KEGG reaction, so a group may be only a fragment of its pathway. Arrows are two-way because the pipeline did not curate directions.

reaction | equation | compartment | EC | gene rule | PMID
D-fructose-1,6-bisphosphate D-glyceraldehyde-3-phosphate-lyase (glycerone-phosphate-forming) | D-fructofuranose 1,6-bisphosphate(4-) <-> D-glyceraldehyde 3-phosphate + glycerone phosphate | intracellular | 4.1.2.13 | Intca_3265 or MetaCyc_GH9U_3320_MONOMER | -
D-glyceraldehyde-3-phosphate:NAD+ oxidoreductase (phosphorylating) | H(+) + NADH(2-) + 3-phosphonato-D-glyceroyl phosphate(4-) <-> D-glyceraldehyde 3-phosphate + NAD(+) + phosphate | intracellular | 1.2.1.12, 1.2.1.13, 1.2.1.59 | Intca_1684 or Intca_2373 or MetaCyc_GH9U_1714_MONOMER or MetaCyc_GH9U_2416_MONOMER | -
D-glyceraldehyde-3-phosphate aldose-ketose-isomerase | glycerone phosphate <-> D-glyceraldehyde 3-phosphate | intracellular | 5.3.1.1 | Intca_1686 or MetaCyc_GH9U_1716_MONOMER | -
Sedoheptulose-7-phosphate:D-glyceraldehyde-3-phosphate glycolaldehyde transferase | sedoheptulose 7-phosphate(2-) + D-glyceraldehyde 3-phosphate <-> D-xylulose 5-phosphate(2-) + D-ribose 5-phosphate | intracellular | 2.2.1.1 | Intca_1694 or MetaCyc_GH9U_253_MONOMER or MetaCyc_GH9U_1724_MONOMER | -
D-ribose-5-phosphate aldose-ketose-isomerase | D-ribulose 5-phosphate(2-) <-> D-ribose 5-phosphate | intracellular | 5.3.1.20, 5.3.1.6 | Intca_1363 or MetaCyc_GH9U_1387_MONOMER | -
D-Ribulose-5-phosphate 3-epimerase | D-xylulose 5-phosphate(2-) <-> D-ribulose 5-phosphate(2-) | intracellular | 5.1.3.1 | Intca_1619 or MetaCyc_GH9U_1648_MONOMER | -
D-Fructose 6-phosphate:D-glyceraldehyde-3-phosphate glycolaldehyde transferase | D-xylulose 5-phosphate(2-) + D-erythrose 4-phosphate(2-) <-> D-glyceraldehyde 3-phosphate + beta-D-fructofuranose 6-phosphate(2-) | intracellular | 2.2.1.1 | Intca_1694 or MetaCyc_GH9U_253_MONOMER or MetaCyc_GH9U_1724_MONOMER | -
D-glyceraldehyde-3-phosphate:NADP+ oxidoreductase (phosphorylating) | H(+) + 3-phosphonato-D-glyceroyl phosphate(4-) + NADPH <-> NADP(+) + D-glyceraldehyde 3-phosphate + phosphate | intracellular | 1.2.1.13, 1.2.1.59 | Intca_1684 or Intca_2373 | -
(S)-malate:NADP+ oxidoreductase | H(+) + oxaloacetate + NADPH <-> NADP(+) + (S)-malate | intracellular | 1.1.1.299, 1.1.1.82 | Intca_1119 or MetaCyc_GH9U_1136_MONOMER | -
(S)-malate:NAD+ oxidoreductase | H(+) + NADH(2-) + oxaloacetate <-> NAD(+) + (S)-malate | intracellular | 1.1.1.299, 1.1.1.37, 1.1.1.38 | Intca_1119 or MetaCyc_GH9U_3370_MONOMER | -
(S)-malate:NAD+ oxidoreductase (decarboxylating) | NAD(+) + (S)-malate <-> NADH(2-) + CO(2) + pyruvate | intracellular | 1.1.1.38, 1.1.1.39, 1.1.1.40, 4.1.1.3 | Intca_0585 or Intca_2523 or Intca_2854 or MetaCyc_GH9U_599_MONOMER | -
ATP:oxaloacetate carboxy-lyase (transphosphorylating;phosphoenolpyruvate-forming) | CO(2) + ADP + phosphoenolpyruvate <-> ATP + oxaloacetate | intracellular | 4.1.1.49 | Intca_0310 | -
phosphate:oxaloacetate carboxy-lyase (adding phosphate;phosphoenolpyruvate-forming) | H(+) + oxaloacetate + phosphate <-> CO(2) + H2O + phosphoenolpyruvate | intracellular | 4.1.1.31 | Intca_0310 | -
(S)-Malate:NADP+ oxidoreductase(oxaloacetate-decarboxylating) | CO(2) + pyruvate + NADPH <-> NADP(+) + (S)-malate | intracellular | 1.1.1.38, 1.1.1.39, 1.1.1.40, 4.1.1.3 | MetaCyc_GH9U_2567_MONOMER | -
ATP:pyruvate,phosphate phosphotransferase | pyruvate + ATP + phosphate <-> H(+) + diphosphate(3-) + AMP + phosphoenolpyruvate | intracellular | 2.7.9.1 | Intca_3330 or MetaCyc_GH9U_3385_MONOMER | -
L-Aspartate:2-oxoglutarate aminotransferase | oxaloacetate + L-glutamate <-> 2-oxoglutarate + L-aspartate(1-) | intracellular | 2.6.1.1 | Intca_3322 | -
L-Alanine:2-oxoglutarate aminotransferase | pyruvate + L-glutamate <-> 2-oxoglutarate + L-alanine zwitterion | intracellular | 2.6.1.2 | Intca_3322 or Intca_1842 | -
D-Fructose-1,6-bisphosphate 1-phosphohydrolase | H2O + D-fructofuranose 1,6-bisphosphate(4-) <-> beta-D-fructofuranose 6-phosphate(2-) + phosphate | intracellular | 3.1.3.11 | Intca_2693 or Intca_0246 or MetaCyc_GH9U_2738_MONOMER | -
Sedoheptulose 1,7-bisphosphate D-glyceraldehyde-3-phosphate-lyase | D-erythrose 4-phosphate(2-) + glycerone phosphate <-> sedoheptulose 1,7-bisphosphate(4-) | intracellular | 4.1.2.-, 4.1.2.13 | Intca_3265 | -
ATP:3-phospho-D-glycerate 1-phosphotransferase | 3-phosphonato-D-glyceroyl phosphate(4-) + ADP <-> 3-phospho-D-glycerate + ATP | intracellular | 2.7.2.3 | Intca_1685 or MetaCyc_GH9U_1715_MONOMER | -

Genes: Intca_3265, MetaCyc_GH9U_3320_MONOMER, Intca_1684, Intca_2373, MetaCyc_GH9U_1714_MONOMER, MetaCyc_GH9U_2416_MONOMER, Intca_1686, MetaCyc_GH9U_1716_MONOMER, Intca_2693, Intca_0246, MetaCyc_GH9U_2738_MONOMER, Intca_1685, MetaCyc_GH9U_1715_MONOMER, Intca_1119, MetaCyc_GH9U_3370_MONOMER, Intca_1694, MetaCyc_GH9U_253_MONOMER, MetaCyc_GH9U_1724_MONOMER, Intca_1363, MetaCyc_GH9U_1387_MONOMER, Intca_1619, MetaCyc_GH9U_1648_MONOMER, Intca_3322, Intca_1842, Intca_3330, MetaCyc_GH9U_3385_MONOMER, Intca_0585, Intca_2523, Intca_2854, MetaCyc_GH9U_599_MONOMER, Intca_0310, MetaCyc_GH9U_1136_MONOMER, MetaCyc_GH9U_2567_MONOMER

Subsystem: Carbon fixation in photosynthetic organisms